Cardiolipin Biosynthesis CL(22:5(4Z,7Z,10Z,13Z,16Z)/22:5(7Z,10Z,13Z,16Z,19Z)/20:4(5Z,8Z,11Z,14Z)/22:5(7Z,10Z,13Z,16Z,19Z)) (SMP0342136)

Organism: Mus musculus
Category: Metabolite Pathway / Metabolic

Summary:
Cardiolipin (CL) is an important component of the inner mitochondrial membrane where it constitutes about 20% of the total lipid composition. It is essential for the optimal function of numerous enzymes that are involved in mitochondrial energy metabolism (Wikipedia). Cardiolipin biosynthesis occurs mainly in the mitochondria, but there also exists an alternative synthesis route for CDP-diacylglycerol that takes place in the endoplasmic reticulum. This second route may supplement this pathway. All membrane-localized enzymes are coloured dark green in the image. First, dihydroxyacetone phosphate (or glycerone phosphate) from glycolysis is used by the cytosolic enzyme glycerol-3-phosphate dehydrogenase [NAD(+)] to synthesize sn-glycerol 3-phosphate. Second, the mitochondrial outer membrane enzyme glycerol-3-phosphate acyltransferase esterifies an acyl-group to the sn-1 position of sn-glycerol 3-phosphate to form 1-acyl-sn-glycerol 3-phosphate (lysophosphatidic acid or LPA). Third, the enzyme 1-acyl-sn-glycerol-3-phosphate acyltransferase converts LPA into phosphatidic acid (PA or 1,2-diacyl-sn-glycerol 3-phosphate) by esterifying an acyl-group to the sn-2 position of the glycerol backbone. PA is then transferred to the inner mitochondrial membrane to continue cardiolipin synthesis. Fourth, magnesium-dependent phosphatidate cytidylyltransferase catalyzes the conversion of PA into CDP-diacylglycerol. Fifth, CDP-diacylglycerol--glycerol-3-phosphate 3-phosphatidyltransferase synthesizes phosphatidylglycerophosphate (PGP). Sixth, phosphatidylglycerophosphatase and protein-tyrosine phosphatase dephosphorylates PGP to form phosphatidylglycerol (PG). Last, cardiolipin synthase catalyzes the synthesis of cardiolipin by transferring a phosphatidyl group from a second CDP-diacylglycerol to PG. It requires a divalent metal cation cofactor.

References:
PMID 3027100, PMID 3755721, PMID 3015943, PMID 1721057, PMID 16682971, PMID 16141072